Lactobacillus rhamnosus L35 (Tjmoutinho/Lactobacillus), a genome-scale metabolic model of Lacticaseibacillus rhamnosus: subsystems with one or two reactions
The model file names no subsystems; reactions are grouped by the subsystem or pathway that their identifiers have in BiGG, VMH, KEGG or MetaCyc, so a group may be only a fragment of its pathway.

Biosynthesis of siderophore group nonribosomal peptides
- H2O + Isochorismate => Pyruvate + 2,3-Dihydroxy-2,3-dihydrobenzoate in the cytosol. Isochorismate pyruvate-hydrolase (EC 3.3.2.1), encoded by 1390383_._3_._peg_._2580.

Limonene and pinene degradation
- H2O + NAD + trans-2-Methyl-5-isopropylhexa-2,5-dienal <=> NADH + 2 H+ + trans-2-Methyl-5-isopropylhexa-2,5-dienoic acid in the cytosol. trans-2-Methyl-5-isopropylhexa-2,5-dienal dehydrogenase (EC 1.2.1.-), encoded by 1390383_._3_._peg_._2309.
- H2O + NAD + cis-2-Methyl-5-isopropylhexa-2,5-dienal <=> NADH + 2 H+ + cis-2-Methyl-5-isopropylhexa-2,5-dienoic acid in the cytosol. cis-2-Methyl-5-isopropylhexa-2,5-dienal dehydrogenase (EC 1.2.1.-), encoded by 1390383_._3_._peg_._2309.

S-adenosyl-L-methionine cycle I
- S-Ribosylhomocysteine => Homocysteine + 4-5-dihydroxy-2-3-pentanedione in the cytosol. S-ribosylhomocysteine lyase (EC 4.4.1.21), encoded by 1390383_._3_._peg_._1747.

superpathway of purines degradation in plants
- H2O + H+ + Guanosine <=> NH3 + Xanthosine in the cytosol. Guanosine aminohydrolase (EC 3.5.4.15), encoded by 1390383_._3_._peg_._1034.

glycerol-3-phosphate to cytochrome bo oxidase electron transfer
- Glycerol-3-phosphate + Ubiquinone-8 => Glycerone-phosphate + Ubiquinol-8 in the cytosol. sn-glycerol 3-phosphate:ubiquinone-8 oxidoreductase (EC 1.1.5.3, 1.1.99.5), encoded by 1390383_._3_._peg_._1855.
- Glycerol-3-phosphate + 2-Demethylmenaquinone 8 <=> Glycerone-phosphate + 2-Demethylmenaquinol 8 in the cytosol. anaerobic glycerol-3-phosphate dehydrogenase (EC 1.1.5.3, 1.1.99.5), encoded by 1390383_._3_._peg_._1855.

superpathway of (Kdo)2-lipid A biosynthesis
- D-Arabinose5-phosphate <=> D-Ribulose5-phosphate in the cytosol. D-arabinose-5-phosphate aldose-ketose-isomerase (EC 5.3.1.13), encoded by 1390383_._3_._peg_._2653.

(aminomethyl)phosphonate degradation
- H2O + PPi => 2 Phosphate + H+ in the cytosol. diphosphate phosphohydrolase (EC 3.6.1.1), encoded by 1390383_._3_._peg_._1047.

beta-Alanine metabolism
- H2O + N-Acetyl-beta-alanine <=> Acetate + beta-Alanine in the cytosol. N-Acetyl-beta-alanine amidohydrolase (EC 3.5.1.21), encoded by 1390383_._3_._peg_._2104 or 1390383_._3_._peg_._644.
- beta-Alanyl-CoA <=> NH3 + Acrylyl-CoA in the cytosol. beta-alanyl-CoA ammonia-lyase (acryloyl-CoA-forming) (EC 4.3.1.6), encoded by 1390383_._3_._peg_._2515.

Phosphonate and phosphinate metabolism
- CTP + Ciliatine <=> PPi + H+ + CMPciliatine in the cytosol. CTP:ethanolamine-phosphate cytidylyltransferase (EC 2.7.7.14), encoded by 1390383_._3_._peg_._774.

2-deoxy-D-glucose 6-phosphate degradation
- NAD + 2-Deoxy-D-gluconate <=> NADH + H+ + 3-Dehydro-2-deoxy-D-gluconate in the cytosol. 2-deoxy-D-gluconate 3-dehydrogenase (EC 1.1.1.125), encoded by 1390383_._3_._peg_._2652.

pyruvate fermentation to opines
- H2O + NAD + beta-Alanopine <=> NADH + Pyruvate + H+ + beta-Alanine in the cytosol. N-(D-1-carboxyethyl)-beta-alanine:NAD+ oxidoreductase (beta-alanine-forming) (EC 1.5.1.26), encoded by 1390383_._3_._peg_._1073.

Fatty Acid Degradation
- 2 Acetyl-CoA <=> CoA + Acetoacetyl-CoA in the cytosol. Acetyl-CoA:acetyl-CoA C-acetyltransferase (EC 2.3.1.9), encoded by 1390383_._3_._peg_._668 or 1390383_._3_._peg_._668.
- NAD + 1-Alcohol <=> NADH + H+ + RCHO in the cytosol. primary_alcohol:NAD+ oxidoreductase (EC 1.1.1.1, 1.1.1.71), encoded by 1390383_._3_._peg_._1740 or 1390383_._3_._peg_._2677.

Steroid biosynthesis
- S-Adenosyl-L-methionine + Cycloartenol <=> S-Adenosyl-homocysteine + H+ + 24-Methylenecycloartanol in the cytosol. rxn07312 (EC 2.1.1.41), encoded by 1390383_._3_._peg_._1074.
- S-Adenosyl-L-methionine + Zymosterol <=> S-Adenosyl-homocysteine + H+ + Fecosterol in the cytosol. S-Adenosyl-L-methionine:zymosterol C-methyltransferase (EC 2.1.1.41), encoded by 1390383_._3_._peg_._1074.

fructan biosynthesis
- 2 Sucrose <=> D-Glucose + 1F-beta-D-Fructosylsucrose in the cytosol. sucrose:sucrose 1'-beta-D-fructosyltransferase (EC 2.4.1.99), encoded by 1390383_._3_._peg_._2572 or 1390383_._3_._peg_._647.

glycerol degradation I
- Glycerol [cytosol] <=> Glycerol [extracellular]. glycerol transport in/out via diffusion reversible, encoded by 1390383_._3_._peg_._1713 or 1390383_._3_._peg_._1856.

citrate lyase activation
- ATP + Dephospho-CoA <=> Adenine + 2'-(5''-triphosphoribosyl)-3'-dephospho-CoA in the cytosol. ATP:3'-dephospho-CoA 5-triphosphoribosyltransferase (EC 2.4.2.52, 2.7.8.25), encoded by 1390383_._3_._peg_._1301.

Clavulanic acid biosynthesis
- L-Arginine + Glyceraldehyde3-phosphate <=> Phosphate + H+ + L-N2-(2-Carboxyethyl)arginine in the cytosol. rxn03762 (EC 2.5.1.66), encoded by 1390383_._3_._peg_._2871.

Aminobenzoate degradation
- H2O + Benzamide => NH3 + Benzoate in the cytosol. Acylamide aminohydrolase (EC 3.5.1.4), encoded by 1390383_._3_._peg_._2435.

Synthesis and degradation of ketone bodies
- H2O + Acetyl-CoA + Acetoacetyl-CoA => CoA + H+ + HMG-CoA in the cytosol. acetyl-CoA:acetoacetyl-CoA C-acetyltransferase (thioester-hydrolysing, carboxymethyl-forming) (EC 2.3.3.10, 4.1.3.5), encoded by 1390383_._3_._peg_._670.

Arachidonic acid metabolism
- 2 GSH + 15(S)-HPETE <=> H2O + Oxidized glutathione + 15(S)-HETE in the cytosol. Glutathione: 15-HPETE oxidoreductase (EC 1.11.1.9), encoded by 1390383_._3_._peg_._1613.
- 2 GSH + 5(S)-HPETE <=> H2O + Oxidized glutathione + 5-HETE in the cytosol. Glutathione: 5-HPETE oxidoreductase (EC 1.11.1.9), encoded by 1390383_._3_._peg_._1613.

Ether lipid metabolism
- CMP + 2 H+ + Plasmenylethanolamine <=> CDPethanolamine + 1-Alkenyl-2-acylglycerol in the cytosol. rxn07261 (EC 2.7.8.1), encoded by 1390383_._3_._peg_._1187.
- CDPethanolamine + 1-Alkyl-2-acylglycerol <=> CMP + 2 H+ + 1-Alkyl-2-acylglycerophosphoethanolamine in the cytosol. CDPethanolamine:1-alkyl-2-acylglycerol ethanolaminephosphotransferase (EC 2.7.8.1), encoded by 1390383_._3_._peg_._1187.

Lipoic acid metabolism
- ATP + Lipoate <=> PPi + Lipoyl-AMP in the cytosol. ATP:lipoate adenylyltransferase (EC 2.7.7.63), encoded by 1390383_._3_._peg_._992.

succinoglycan biosynthesis
- UDP-galactose + Undecaprenylphosphate <=> UMP + alpha-D-Galactosyl-diphosphoundecaprenol in the cytosol. UDP galactose:undecaprenyl-phosphate galactose phosphotransferase (EC 2.7.8.6), encoded by 1390383_._3_._peg_._119 or 1390383_._3_._peg_._173.

Selenocompound metabolism
- H+ + Selenophosphate + L-Seryl-tRNA(Sec) <=> Phosphate + L-Selenocysteinyl-tRNA(Sec) in the cytosol. selenophosphate:L-seryl-tRNASec selenium transferase (EC 2.9.1.1), encoded by 1390383_._3_._peg_._1523 or 1390383_._3_._peg_._767.

Polycyclic aromatic hydrocarbon degradation
- H2O + NAD + 1-Hydroxy-2-naphthaldehyde <=> NADH + 2 H+ + 1-Hydroxy-2-naphthoate in the cytosol. rxn03921 (EC 1.2.1.-), encoded by 1390383_._3_._peg_._2309.
- H2O + NAD + o-Formylbenzoic acid <=> NADH + 2 H+ + Phthalate in the cytosol. 2-formylbenzoate:NAD+ oxidoreductase (EC 1.2.1.78), encoded by 1390383_._3_._peg_._2309.

Lysine degradation
- 2-Oxo-6-aminocaproate => H2O + H+ + delta1-Piperideine-2-carboxylate in the cytosol. 6-Amino-2-oxohexanoate cyclation, no gene assigned.
- H2O + NADP + Lysopine <=> NADPH + Pyruvate + L-Lysine + H+ in the cytosol. N2-(D-1-carboxylethyl)-L-lysine:NADP+ oxidoreductase (L-lysine-forming) (EC 1.5.1.16), encoded by 1390383_._3_._peg_._643.

Flavone and flavonol biosynthesis
- S-Adenosyl-L-methionine + Apigenin <=> S-Adenosyl-homocysteine + H+ + Acacetin in the cytosol. S-Adenosyl-L-methionine:5,7,4'-trihydroxyflavone 4'-O-methyltransferase (EC 2.1.1.75), encoded by 1390383_._3_._peg_._236.

rubber biosynthesis
- Isopentenyldiphosphate + Farnesyldiphosphate => PPi + H+ + trans,trans,cis-Geranylgeranyl diphosphate in the cytosol. Farnesyl diphosphate:Isopentenyl diphosphate farnesyl cistransferase (EC 2.5.1.-), encoded by 1390383_._3_._peg_._883.

Nitrogen metabolism
- H2O + NADP + Nitrite <=> NADPH + H+ + Nitrate in the cytosol. nitrite:NADP+ oxidoreductase (EC 1.7.1.2, 1.7.1.3), encoded by 1390383_._3_._peg_._1595.

sophoraflavanone G biosynthesis
- DMAPP + Leachianone G <=> PPi + H+ + Sophoraflavanone G in the cytosol. dimethylallyl-diphosphate:leachianone-G 2''-dimethylallyltransferase (EC 2.5.1.71), encoded by 1390383_._3_._peg_._805.

glycerol degradation V
- Phosphoenolpyruvate + Glycerone <=> Pyruvate + Glycerone-phosphate in the cytosol. Phosphoenolpyruvate:glycerone phosphotransferase (EC 2.7.1.121), encoded by 1390383_._3_._peg_._1964 or 1390383_._3_._peg_._1964 or 1390383_._3_._peg_._1963 or 1390383_._3_._peg_._1962.

heterolactic fermentation
- NAD + 6-Phospho-D-gluconate <=> NADH + CO2 + D-Ribulose5-phosphate in the cytosol. rxn11040 (EC 1.1.1.343, 1.1.1.44), encoded by 1390383_._3_._peg_._2160 or 1390383_._3_._peg_._780.

ATP biosynthesis
- ADP [cytosol] + Phosphate [cytosol] + 4 H+ [extracellular] <=> H2O [cytosol] + ATP [cytosol] + 3 H+ [cytosol]. F(1)-ATPase (EC 3.6.3.14, 7.1.2.2), encoded by 1390383_._3_._peg_._1292 and 1390383_._3_._peg_._1293 and 1390383_._3_._peg_._1295 and 1390383_._3_._peg_._1296 and 1390383_._3_._peg_._1297.

D-Alanine metabolism
- L-Alanine <=> D-Alanine in the cytosol. alanine racemase (EC 5.1.1.1), encoded by (1390383_._3_._peg_._2019 or 1390383_._3_._peg_._2880) or 1390383_._3_._peg_._2177.
- ATP + 2 D-Alanine => ADP + Phosphate + H+ + Ala-Ala in the cytosol. D-AlanineD-Alanine ligase (ADP-forming) (EC 6.3.2.4), no gene assigned.

Lipopolysaccharide biosynthesis
- CTP + KDO => PPi + H+ + CMP-KDO in the cytosol. CTP:3-deoxy-D-manno-octulosonate cytidylyltransferase (EC 2.7.7.38), encoded by 1390383_._3_._peg_._884.

superpathway of methylglyoxal degradation
- D-Lactate + Ubiquinone-8 => Pyruvate + Ubiquinol-8 in the cytosol. D-lactate dehydrogenase (EC 1.1.-.-, 1.1.2.4, 1.1.5.-), encoded by 1390383_._3_._peg_._2268 or 1390383_._3_._peg_._296.

aerobic respiration I (cytochrome c)
- NADH + H+ + Ubiquinone-8 => NAD + Ubiquinol-8 in the cytosol. dihydronicotinamide adenine dinucleotide-coenzyme Q reductase (EC 1.6.5.2, 1.6.5.3, 1.6.5.9), encoded by 1390383_._3_._peg_._2868.

dibenzothiophene desulfurization
- H2O + 2'-Hydroxybiphenyl-2-sulfinate <=> Sulfite + 2-Biphenylol in the cytosol. 2'-hydroxybiphenyl-2-sulfinate sulfohydrolase (EC 3.13.1.3), encoded by 1390383_._3_._peg_._2674 or 1390383_._3_._peg_._2757.

lactose degradation II
- H2O + 3-Ketolactose <=> beta-D-Glucose + 3-Keto-beta-D-galactose in the cytosol. 3-Ketolactose galactohydrolase (EC 3.2.1.23), encoded by 1390383_._3_._peg_._2102.

Carotenoid biosynthesis
- Violaxanthin <=> Neoxanthin in the cytosol. violaxanthin-neoxanthin isomerase (epoxide-opening) (EC 5.3.99.9), encoded by 1390383_._3_._peg_._274 or 1390383_._3_._peg_._469.
- 9'-cis-Neoxanthin <=> 9-cis-Violaxanthin in the cytosol. violaxanthin-neoxanthin isomerase (epoxide-opening) (EC 5.3.99.9), encoded by 1390383_._3_._peg_._274 or 1390383_._3_._peg_._469.

Cyanoamino acid metabolism
- (Z)-Phenylacetaldehyde oxime <=> H2O + Benzyl cyanide in the cytosol. (Z)-phenylacetaldehyde-oxime hydro-lyase (EC 4.99.1.7), encoded by 1390383_._3_._peg_._2019 or 1390383_._3_._peg_._2880.

ophiobolin F biosynthesis
- Isopentenyldiphosphate + Geranylgeranyl diphosphate => PPi + H+ + pendp in the cytosol. geranylgeranyl-diphosphate:isopentenyl-diphosphate transtransferase (EC 2.5.1.81), encoded by (1390383_._3_._peg_._308 or 1390383_._3_._peg_._434) or 1390383_._3_._peg_._433.

Metabolism of xenobiotics by cytochrome P450
- NADH + H+ + Chloral hydrate <=> H2O + NAD + Trichloroethanol in the cytosol. Trichloroethanol:NAD+ oxidoreductase (EC 1.1.1.1), encoded by 1390383_._3_._peg_._1740 or 1390383_._3_._peg_._2677.

Glycosphingolipid biosynthesis - ganglio series
- CMP-N-acetylneuraminate + GM3 <=> CMP + H+ + GD3 in the cytosol. CMP-N-acetylneuraminate:alpha-N-acetylneuraminyl-2,3-beta-D-galactoside alpha-2,8-N-acetylneuraminyltransferase (EC 2.4.99.8), encoded by 1390383_._3_._peg_._827.
- H2O + GM1 <=> Galactose + GM2 in the cytosol. D-Galactosyl-N-acetyl-D-galactosaminyl-(N-acetylneuraminyl)-D- galactosyl-D-glucosylceramide galactohydrolase (EC 3.2.1.23), encoded by 1390383_._3_._peg_._2102.

Benzoate degradation
- H+ + 4-Carboxymuconolactone => CO2 + 3-oxoadipate-enol-lactone in the cytosol. 4-Carboxymuconolactone carboxy-lyase (EC 4.1.1.44), encoded by 1390383_._3_._peg_._1244 or 1390383_._3_._peg_._1245.
- H2O + NADP + CO2 + Quinol => NADPH + O2 + 2 H+ + 4-Hydroxybenzoate in the cytosol. 4-hydroxybenzoate,NADPH:oxygen oxidoreductase (1-hydroxylating, decarboxylating) (EC 1.14.13.64), no gene assigned.

long-chain fatty acid activation
- ATP + CoA + ocdca => PPi + AMP + H+ + strcoa in the cytosol. acyl-coenzyme A ligase (EC 6.2.1.3), encoded by 1390383_._3_._peg_._555.
- ATP + CoA + Myristic acid => PPi + AMP + H+ + Myristoyl-CoA in the cytosol. acyl-coenzyme A ligase (EC 6.2.1.3), encoded by 1390383_._3_._peg_._555.

L-lysine biosynthesis V
- NADPH + H+ + N2-Acetyl-L-aminoadipyl-delta-phosphate => NADP + Phosphate + N2-Acetyl-L-aminoadipate semialdehyde in the cytosol. rxn04658 (EC 1.2.1.-), encoded by 1390383_._3_._peg_._2309.

superpathway of cytosolic glycolysis (plants), pyruvate dehydrogenase and TCA cycle
- NAD + CoA + 2-Oxoglutarate <=> NADH + CO2 + Succinyl-CoA in the cytosol. 2-Oxoglutarate dehydrogenase complex (EC 1.2.1.M9, 1.2.4.2, 1.8.1.4), encoded by 1390383_._3_._peg_._1951.

Drug metabolism - other enzymes
- PRPP + 5-FU <=> PPi + 5-Fluorouridine monophosphate in the cytosol. 5-fluorouridine monophosphate:diphosphate phospho-alpha-D-ribosyl-transferase (EC 2.4.2.10), encoded by 1390383_._3_._peg_._698.
- H2O + H+ + 5'-Deoxy-5-fluorocytidine <=> NH3 + Doxifluridine in the cytosol. 5'-deoxy-5-fluorocytidine aminohydrolase (EC 3.5.4.5), encoded by 1390383_._3_._peg_._824.

Styrene degradation
- H2O + Acrylamide => NH3 + Acrylate in the cytosol. AMID5 (EC 3.5.1.4), encoded by 1390383_._3_._peg_._2435.

C5-Branched dibasic acid metabolism
- CO2 + 2-Oxobutyrate <=> H+ + Methyloxaloacetate in the cytosol. methyloxaloacetate carboxy-lyase (2-oxobutanoate-forming) (EC 4.1.1.3), encoded by 1390383_._3_._peg_._973.
- L-Citramalyl-CoA <=> H2O + Itaconyl-CoA in the cytosol. (3S)-citramalyl-CoA hydro-lyase (itaconyl-CoA-forming) (EC 4.2.1.56), encoded by 1390383_._3_._peg_._159.

Tyrosine metabolism
- O2 + 2 p-hydroxyphenylpyruvate <=> 2 CO2 + 2 4-Hydroxyphenylacetate in the cytosol. 4-Hydroxyphenylpyruvate:oxygen oxidoreductase (decarboxylating) (EC 1.2.3.13), encoded by 1390383_._3_._peg_._281 or 1390383_._3_._peg_._672.
- NAD + 3,4-Dihydroxyphenylethyleneglycol <=> NADH + H+ + 3,4-Dihydroxymandelaldehyde in the cytosol. 3,4-Dihydroxyphenylethyleneglycol:NAD+ oxidoreductase (EC 1.1.1.1), encoded by 1390383_._3_._peg_._1740 or 1390383_._3_._peg_._2677.

sedoheptulose bisphosphate bypass
- ATP + Sedoheptulose7-phosphate <=> ADP + H+ + Sedoheptulose 1,7-bisphosphate in the cytosol. ATP:Sedoheptulose 7-phosphate 1-phosphotransferase (EC 2.7.1.11), encoded by 1390383_._3_._peg_._1098 or 1390383_._3_._peg_._1253.

pentose phosphate pathway (oxidative branch) I
- NADP + D-glucose-6-phosphate <=> NADPH + H+ + 6-phospho-D-glucono-1-5-lactone in the cytosol. D-glucose-6-phosphate:NADP+ 1-oxidoreductase (EC 1.1.1.363, 1.1.1.49), encoded by 1390383_._3_._peg_._1738.

2'-deoxymugineic acid phytosiderophore biosynthesis
- 3 S-Adenosyl-L-methionine <=> 4 H+ + 3 5-Methylthioadenosine + Nicotianamine in the cytosol. S-adenosyl-L-methionine:S-adenosyl-L-methionine 3-amino-3-carboxypropyltransferase (EC 2.5.1.43), encoded by 1390383_._3_._peg_._1917.

superpathway of pentose and pentitol degradation
- D-Arabinonate <=> H2O + 2-Dehydro-3-deoxy-D-xylonate in the cytosol. D-Arabinonate hydro-lyase (EC 4.2.1.5), encoded by 1390383_._3_._peg_._1967.

L-leucine degradation I
- NAD + CoA + 4MOP => NADH + CO2 + Isovaleryl-CoA in the cytosol. 4-methyl-2-oxopentanoate:NAD+ oxidoreductase (CoA-mehtylpropanoylating) (EC 1.2.1.25), no gene assigned.

enterobacterial common antigen biosynthesis
- UDP-N-acetylglucosamine + Undecaprenylphosphate => UMP + Undecaprenyl diphospho N-acetyl-glucosamine in the cytosol. UDP-N-acetyl-D-glucosamine:undecaprenyl-phosphate N-acetyl-D-glucosamine phosphotransferase (EC 2.7.8.33), no gene assigned.

poly(ribitol phosphate) wall teichoic acid biosynthesis I (B. subtilis)
- UDP-N-acetyl-D-mannosamine + Undecaprenyl diphospho N-acetyl-glucosamine => UDP + N-Acetyl-beta-D-mannosaminyl-1,4-N-acetyl-D- glucosaminyldiphosphoundecaprenol in the cytosol. UDP-N-acetyl-D-mannosamine:N-acetyl-beta-D-glucosaminyldiphosphoundecaprenol beta-1,4-N-acetylmannosaminyltransferase (EC 2.4.1.187), no gene assigned.

superpathway of chorismate metabolism
- 1-4-Dihydroxy-2-naphthoate + Farnesylfarnesylgeraniol => CO2 + PPi + 2-Demethylmenaquinol 8 in the cytosol. 1,4-dihydroxy-2-naphthoate octaprenyltransferase (EC 2.5.1.74), no gene assigned.
- S-Adenosyl-L-methionine + 2-Demethylmenaquinol 8 => S-Adenosyl-homocysteine + H+ + Menaquinol 8 in the cytosol. S-adenosylmethione:2-demthylmenaquinole methyltransferase (menaquinone 8) (EC 2.1.1.163), no gene assigned.

L-isoleucine degradation I
- NAD + CoA + 3MOP => NADH + CO2 + 2-Methylbutyryl-CoA in the cytosol. (S)-3-methyl-2-oxopentanoate:NAD+ 2-oxidoreductase (CoA-methylbutanoylating) (EC 1.2.1.-, 1.2.1.25), no gene assigned.